A KEGG organism pathway
Organism: Paenibacillus sp. Y412MC10 (Prokaryotes > Bacteria > Bacilli > Paenibacillus)
The steps and any description are KEGG's general ones. This genome's genes are matched to them by orthology.

[Reactions]
* Ascorbate => L-Ascorbate 6-phosphate. Protein N(pi)-phospho-L-histidine + Ascorbate <=> Protein histidine + L-Ascorbate 6-phosphate (R07671, EC 2.7.1.194). Catalysed by ascorbate PTS system EIIA or EIIAB component: GYMC10_4837; ascorbate PTS system EIIB component: GYMC10_4836; ascorbate PTS system EIIC component: GYMC10_4835.
* L-Ribulose 5-phosphate <=> D-Xylulose 5-phosphate (R05850, EC 5.1.3.4). Catalysed by L-ribulose-5-phosphate 4-epimerase: GYMC10_1640.
* D-Glucuronolactone <=> D-Glucarate. D-Glucuronolactone + NAD+ + 2 H2O <=> D-Glucarate + NADH + H+ (R02957, EC 1.2.1.3). Catalysed by aldehyde dehydrogenase (NAD+): GYMC10_5434.
* 2,5-Dioxopentanoate <=> 2-Oxoglutarate. 2,5-Dioxopentanoate + NADP+ + H2O <=> 2-Oxoglutarate + NADPH + H+ (R00264, EC 1.2.1.3). Catalysed by aldehyde dehydrogenase (NAD+): GYMC10_5434.
* D-Galacturonate => D-Galactaro-1,5-lactone. D-Galacturonate + NAD+ <=> D-Galactaro-1,5-lactone + NADH + H+ (R10841, EC 1.1.1.203). Catalysed by uronate dehydrogenase: GYMC10_3460.
* 2-Dehydro-3-deoxy-D-xylonate <=> 2,5-Dioxopentanoate. 2-Dehydro-3-deoxy-D-xylonate <=> 2,5-Dioxopentanoate + H2O (R09186, EC 4.2.1.141). Catalysed by 2-dehydro-3-deoxy-D-arabinonate dehydratase: GYMC10_3270.

[Compounds on the reference map, across all species]
Pyruvate; 2-Oxoglutarate; UDP-glucose; Ascorbate; GDP-mannose; myo-Inositol; UDP-glucuronate; D-Glucuronate; D-Xylulose 5-phosphate; L-Arabinose; D-Galacturonate; 2,5-Dioxopentanoate; L-Arabinonate; 3-Dehydro-L-gulonate; 5-Dehydro-4-deoxy-D-glucarate; 2-Dehydro-3-deoxy-L-arabinonate; L-Gulonate; D-Glucarate; D-Galactarate; L-Gulono-1,4-lactone; Monodehydroascorbate; L-Ribulose 5-phosphate; L-Arabinono-1,4-lactone; L-Galactono-1,4-lactone; 2-Hydroxy-3-oxopropanoate; Threonate; L-Galactose; GDP-L-galactose; D-Glucuronolactone; 3-Dehydro-L-threonate; L-xylo-Hexulonolactone; L-Xylulose 5-phosphate; 2-Dehydro-3-deoxy-D-glucarate; (4R,5S)-4,5,6-Trihydroxy-2,3-dioxohexanoate; D-Glucuronate 1-phosphate; L-Xylonate; L-Lyxonate; Dehydroascorbate; 3-Dehydro-L-gulonate 6-phosphate; L-Gulose; L-Gulose 1-phosphate; GDP-L-gulose; beta-L-Galactose 1-phosphate; L-Galactonate; L-Ascorbate 6-phosphate; D-Galactaro-1,5-lactone; D-Galactaro-1,4-lactone

The pathway described above: Ascorbate and aldarate metabolism - Paenibacillus sp. Y412MC10
KEGG pathway gym00053
Class: Metabolism > Carbohydrate metabolism
